Pathway: Metabolic pathways - Agrobacterium sp. RAC06 (part 9 of 9)
KEGG pathway agc01100
Organism: Agrobacterium sp. RAC06 (Prokaryotes > Bacteria > Alphaproteobacteria > Agrobacterium)
The steps and any description are KEGG's general ones. This genome's genes are matched to them by orthology.

Further reactions
- (R)-S-Lactoylglutathione <=> (R)-Lactate. (R)-S-Lactoylglutathione + H2O <=> Glutathione + (R)-Lactate (R01736, EC 3.1.2.6). Catalysed by hydroxyacylglutathione hydrolase: gloB (BSY240_3196), BSY240_4387.
- O-Acetyl-L-homoserine <=> L-Homoserine. Acetyl-CoA + L-Homoserine <=> CoA + O-Acetyl-L-homoserine (R01776, EC 2.3.1.31). Catalysed by homoserine O-succinyltransferase/O-acetyltransferase: metA.
- Quinate <=> 3-Dehydroquinate. Quinate + NAD+ <=> 3-Dehydroquinate + NADH + H+ (R01872, EC 1.1.1.24). Catalysed by quinate/shikimate dehydrogenase (NAD+): BSY240_2611.
- O-Acetyl-L-homoserine <=> L-Homocysteine. O-Acetyl-L-homoserine + Thiosulfate + Thioredoxin + H+ <=> L-Homocysteine + Sulfite + Thioredoxin disulfide + Acetate (R02026). Catalysed by O-acetylhomoserine (thiol)-lyase: BSY240_1123.
- Imidazole-4-acetaldehyde <=> Imidazole-4-acetate. Imidazole-4-acetaldehyde + NAD+ + H2O <=> Imidazole-4-acetate + NADH + H+ (R04065, EC 1.2.1.3). Catalysed by aldehyde dehydrogenase (NAD+): BSY240_2780, BSY240_4093.
- Mannitol <=> D-Mannitol 1-phosphate. D-Mannitol 1-phosphate + H2O <=> Mannitol + Orthophosphate (R02167, EC 3.1.3.22). Catalysed by mannitol-1-/sugar-/sorbitol-6-phosphatase: BSY240_2460.
- (S)-Lactaldehyde <=> (S)-Lactate. (S)-Lactaldehyde + NAD+ + H2O <=> (S)-Lactate + NADH + H+ (R01446, EC 1.2.1.22). Catalysed by lactaldehyde dehydrogenase / glycolaldehyde dehydrogenase: BSY240_3139.
- Nicotinamide-beta-riboside <=> Nicotinamide. Nicotinamide-beta-riboside + Orthophosphate <=> Nicotinamide + alpha-D-Ribose 1-phosphate (R02294, EC 2.4.2.1). Catalysed by purine-nucleoside phosphorylase: BSY240_2622.
- Nicotinamide-beta-riboside <=> Nicotinamide D-ribonucleotide. Nicotinamide D-ribonucleotide + H2O <=> Nicotinamide-beta-riboside + Orthophosphate (R02323, EC 3.1.3.5). Catalysed by 5'/3'-nucleotidase: surE; 5'-nucleotidase / UDP-sugar diphosphatase: BSY240_3981.
- Nicotinamide D-ribonucleotide <=> NAD+. NAD+ + H2O <=> AMP + Nicotinamide D-ribonucleotide (R00103, EC 3.6.1.22, 3.6.1.9). Catalysed by NAD+ diphosphatase: BSY240_2681; nucleoside triphosphate diphosphatase: BSY240_669.
- Nicotinamide D-ribonucleotide <=> NAD+. ATP + Nicotinamide D-ribonucleotide <=> Diphosphate + NAD+ (R00137, EC 2.7.7.18). Catalysed by nicotinate-nucleotide adenylyltransferase: nadD.
- Nicotinamide D-ribonucleotide <=> Nicotinamide. Nicotinamide D-ribonucleotide + Diphosphate <=> Nicotinamide + 5-Phospho-alpha-D-ribose 1-diphosphate (R01271, EC 2.4.2.12). Catalysed by nicotinamide phosphoribosyltransferase: BSY240_2714.
- Nicotinamide D-ribonucleotide <=> Nicotinate D-ribonucleotide. Nicotinamide D-ribonucleotide + H2O <=> Nicotinate D-ribonucleotide + Ammonia (R02322, EC 3.5.1.42). Catalysed by nicotinamide-nucleotide amidase: cinA (BSY240_684).
- L-Rhamnose <=> L-Rhamnulose (R02437, EC 5.3.1.14). Catalysed by L-rhamnose isomerase / sugar isomerase: rhaI (BSY240_3396).
- Deoxycytidine <=> Deoxyuridine. Deoxycytidine + H2O <=> Deoxyuridine + Ammonia (R02485, EC 3.5.4.5). Catalysed by cytidine deaminase: cdd.
- Deoxyuridine <=> dUMP. ATP + Deoxyuridine <=> ADP + dUMP (R02099, EC 2.7.1.21). Catalysed by thymidine kinase: BSY240_240.
- Deoxyuridine <=> dUMP. dUMP + H2O <=> Deoxyuridine + Orthophosphate (R02102, EC 3.1.3.5, 3.1.3.89). Catalysed by 5'/3'-nucleotidase: surE; 5'-nucleotidase: BSY240_1279; 5'-nucleotidase / UDP-sugar diphosphatase: BSY240_3981.
- Deoxyuridine <=> Uracil. Deoxyuridine + Orthophosphate <=> Uracil + 2-Deoxy-D-ribose 1-phosphate (R02484, EC 2.4.2.4, 2.4.2.1). Catalysed by thymidine phosphorylase: deoA; purine-nucleoside phosphorylase: BSY240_2622.
- (R)-Lactaldehyde <=> Methylglyoxal. (R)-Lactaldehyde + NAD+ <=> Methylglyoxal + NADH + H+ (R02527, EC 1.1.1.79). Catalysed by glyoxylate/hydroxypyruvate reductase: BSY240_2645.
- (R)-S-Lactoylglutathione <=> Methylglyoxal. (R)-S-Lactoylglutathione <=> Glutathione + Methylglyoxal (R02530, EC 4.4.1.5). Catalysed by lactoylglutathione lyase: BSY240_4085, gloA (BSY240_781).
- beta-D-Fructose 6-phosphate <=> alpha-D-Glucose 6-phosphate. alpha-D-Glucose 6-phosphate <=> beta-D-Fructose 6-phosphate (R02740, EC 5.3.1.9). Catalysed by glucose-6-phosphate isomerase: BSY240_2357.
- 2-Deoxy-D-ribose 1-phosphate <=> 2-Deoxy-D-ribose 5-phosphate (R02749, EC 5.4.2.7). Catalysed by phosphopentomutase: deoB.
- 2-Deoxy-D-ribose 5-phosphate <=> D-Glyceraldehyde 3-phosphate. 2-Deoxy-D-ribose 5-phosphate <=> D-Glyceraldehyde 3-phosphate + Acetaldehyde (R01066, EC 4.1.2.4). Catalysed by deoxyribose-phosphate aldolase: deoC (BSY240_2623).
- 2-Deoxy-D-ribose 5-phosphate <=> Deoxyribose. 2-Deoxy-D-ribose 5-phosphate + ADP <=> Deoxyribose + ATP (R02750, EC 2.7.1.15). Catalysed by ribokinase: BSY240_2400, BSY240_68.
- 3-Oxoacyl-[acyl-carrier protein] <=> (3R)-3-Hydroxyacyl-[acyl-carrier protein]. (3R)-3-Hydroxyacyl-[acyl-carrier protein] + NADP+ <=> 3-Oxoacyl-[acyl-carrier protein] + NADPH + H+ (R02767, EC 1.1.1.100). Catalysed by 3-oxoacyl-[acyl-carrier protein] reductase: fabG, BSY240_1333, BSY240_1352, BSY240_3528, BSY240_421.
- (3R)-3-Hydroxyacyl-[acyl-carrier protein] <=> trans-2,3-Dehydroacyl-[acyl-carrier protein]. (3R)-3-Hydroxyacyl-[acyl-carrier protein] <=> trans-2,3-Dehydroacyl-[acyl-carrier protein] + H2O (R10208, EC 4.2.1.59). Catalysed by 3-hydroxyacyl-[acyl-carrier protein] dehydratase / trans-2-decenoyl-[acyl-carrier protein] isomerase: fabA; 3-hydroxyacyl-[acyl-carrier-protein] dehydratase: BSY240_445, fabZ.
- UDP-N-acetylmuramoyl-L-alanine <=> UDP-N-acetylmuramoyl-L-alanyl-D-glutamate. ATP + UDP-N-acetylmuramoyl-L-alanine + D-Glutamate <=> ADP + Orthophosphate + UDP-N-acetylmuramoyl-L-alanyl-D-glutamate (R02783, EC 6.3.2.9). Catalysed by UDP-N-acetylmuramoylalanine--D-glutamate ligase: murD (BSY240_201).
- UDP-N-acetylmuramoyl-L-alanyl-gamma-D-glutamyl-L-lysine <=> UDPMurNAc(oyl-L-Ala-D-gamma-Glu-L-Lys-D-Ala-D-Ala). ATP + UDP-N-acetylmuramoyl-L-alanyl-gamma-D-glutamyl-L-lysine + D-Alanyl-D-alanine <=> ADP + Orthophosphate + UDPMurNAc(oyl-L-Ala-D-gamma-Glu-L-Lys-D-Ala-D-Ala) (R04573, EC 6.3.2.10). Catalysed by UDP-N-acetylmuramoyl-tripeptide--D-alanyl-D-alanine ligase: murF.
- UDPMurNAc(oyl-L-Ala-D-gamma-Glu-L-Lys-D-Ala-D-Ala) <=> MurAc(oyl-L-Ala-D-gamma-Glu-L-Lys-D-Ala-D-Ala)-diphospho-undecaprenol. UDPMurNAc(oyl-L-Ala-D-gamma-Glu-L-Lys-D-Ala-D-Ala) + di-trans,poly-cis-Undecaprenyl phosphate <=> UMP + MurAc(oyl-L-Ala-D-gamma-Glu-L-Lys-D-Ala-D-Ala)-diphospho-undecaprenol (R05629, EC 2.7.8.13). Catalysed by phospho-N-acetylmuramoyl-pentapeptide-transferase: mraY.
- MurAc(oyl-L-Ala-D-gamma-Glu-L-Lys-D-Ala-D-Ala)-diphospho-undecaprenol <=> Undecaprenyl-diphospho-N-acetylmuramoyl-(N-acetylglucosamine)-L-alanyl-gamma-D-glutamyl-L-lysyl-D-alanyl-D-alanine. MurAc(oyl-L-Ala-D-gamma-Glu-L-Lys-D-Ala-D-Ala)-diphospho-undecaprenol + UDP-N-acetyl-alpha-D-glucosamine <=> Undecaprenyl-diphospho-N-acetylmuramoyl-(N-acetylglucosamine)-L-alanyl-gamma-D-glutamyl-L-lysyl-D-alanyl-D-alanine + UDP (R05662, EC 2.4.1.227). Catalysed by UDP-N-acetylglucosamine--N-acetylmuramyl-(pentapeptide) pyrophosphoryl-undecaprenol N-acetylglucosamine transferase: murG.
- XTP <=> Xanthosine 5'-phosphate. XTP + H2O <=> Xanthosine 5'-phosphate + Diphosphate (R02720, EC 3.6.1.66). Catalysed by XTP/dITP diphosphohydrolase: rdgB.
- Pantetheine <=> Pantetheine 4'-phosphate. ATP + Pantetheine <=> ADP + Pantetheine 4'-phosphate (R02971, EC 2.7.1.33). Catalysed by type I pantothenate kinase: coaA.
- 3-Mercaptolactate <=> Mercaptopyruvate. 3-Mercaptolactate + NAD+ <=> Mercaptopyruvate + NADH + H+ (R03104, EC 1.1.1.27). Catalysed by L-lactate dehydrogenase: BSY240_3141.
- UDP-N-acetylmuramoyl-L-alanine <=> UDP-N-acetylmuramate. ATP + UDP-N-acetylmuramate + L-Alanine <=> ADP + Orthophosphate + UDP-N-acetylmuramoyl-L-alanine (R03193, EC 6.3.2.8). Catalysed by UDP-N-acetylmuramate--alanine ligase: murC (BSY240_204).
- 4-Trimethylammoniobutanal <=> 4-Trimethylammoniobutanoate. 4-Trimethylammoniobutanal + NAD+ + H2O <=> 4-Trimethylammoniobutanoate + NADH + H+ (R03283, EC 1.2.1.3). Catalysed by aldehyde dehydrogenase (NAD+): BSY240_2780, BSY240_4093.
- 4-Trimethylammoniobutanoate <=> Carnitine. 4-Trimethylammoniobutanoate + 2-Oxoglutarate + Oxygen <=> Carnitine + Succinate + CO2 (R02397, EC 1.14.11.1). Catalysed by gamma-butyrobetaine dioxygenase: BSY240_950.
- 2-Carboxy-2,5-dihydro-5-oxofuran-2-acetate <=> 3-Carboxy-cis,cis-muconate (R03307, EC 5.5.1.2). Catalysed by 3-carboxy-cis,cis-muconate cycloisomerase: pcaB (BSY240_3732).
- 3-Carboxy-cis,cis-muconate <=> 3,4-Dihydroxybenzoate. 3,4-Dihydroxybenzoate + Oxygen <=> 3-Carboxy-cis,cis-muconate (R01631, EC 1.13.11.3). Catalysed by protocatechuate 3,4-dioxygenase, alpha subunit: pcaG (BSY240_3731); protocatechuate 3,4-dioxygenase, beta subunit: pcaH (BSY240_3730).
- 2-Carboxy-2,5-dihydro-5-oxofuran-2-acetate <=> 2-Oxo-2,3-dihydrofuran-5-acetate. 2-Carboxy-2,5-dihydro-5-oxofuran-2-acetate <=> 2-Oxo-2,3-dihydrofuran-5-acetate + CO2 (R03470, EC 4.1.1.44). Catalysed by 4-carboxymuconolactone decarboxylase: pcaC (BSY240_3729), BSY240_4490.
- 2',3'-Cyclic AMP <=> 3'-AMP. 2',3'-Cyclic AMP + H2O <=> 3'-AMP (R03537, EC 3.1.4.16). Catalysed by 2',3'-cyclic-nucleotide 2'-phosphodiesterase / 3'-nucleotidase: BSY240_909; 2',3'-cyclic-nucleotide 2'-phosphodiesterase: BSY240_4035.
- 3'-AMP <=> Adenosine. 3'-AMP + H2O <=> Adenosine + Orthophosphate (R01562, EC 3.1.3.6). Catalysed by 2',3'-cyclic-nucleotide 2'-phosphodiesterase / 3'-nucleotidase: BSY240_909; 5'/3'-nucleotidase: surE.
- 2',3'-Cyclic UMP <=> 3'-UMP. 2',3'-Cyclic UMP + H2O <=> 3'-UMP (R03538, EC 3.1.4.16). Catalysed by 2',3'-cyclic-nucleotide 2'-phosphodiesterase / 3'-nucleotidase: BSY240_909; 2',3'-cyclic-nucleotide 2'-phosphodiesterase: BSY240_4035.
- 3'-UMP <=> Uridine. 3'-UMP + H2O <=> Uridine + Orthophosphate (R01877, EC 3.1.3.6). Catalysed by 2',3'-cyclic-nucleotide 2'-phosphodiesterase / 3'-nucleotidase: BSY240_909; 5'/3'-nucleotidase: surE.
- Carbamate <=> Carbamoyl phosphate. ATP + Carbamate <=> ADP + Carbamoyl phosphate (R01395, EC 6.3.5.5). Catalysed by carbamoyl-phosphate synthase large subunit: carB; carbamoyl-phosphate synthase small subunit: carA.
- L-Selenocysteine <=> L-Alanine + Hydrogen selenide. L-Selenocysteine + Reduced acceptor <=> Hydrogen selenide + L-Alanine + Acceptor (R03599, EC 4.4.1.16). Catalysed by cysteine desulfurase / selenocysteine lyase: sufS (BSY240_845).
- Phylloquinone <=> Phylloquinol. Phylloquinone + NADH + H+ <=> Phylloquinol + NAD+ (R03816, EC 1.6.5.2). Catalysed by NAD(P)H dehydrogenase (quinone): BSY240_525; NAD(P)H dehydrogenase (quinone): wrbA; NAD(P)H dehydrogenase (quinone): BSY240_2226, BSY240_2565.
- Glutaminyl-tRNA <=> L-Glutamyl-tRNA(Gln). Glutaminyl-tRNA + L-Glutamate + Orthophosphate + ADP <=> L-Glutamyl-tRNA(Gln) + L-Glutamine + ATP + H2O (R03905, EC 6.3.5.7). Catalysed by aspartyl-tRNA(Asn)/glutamyl-tRNA(Gln) amidotransferase subunit A: gatA (BSY240_1052); aspartyl-tRNA(Asn)/glutamyl-tRNA(Gln) amidotransferase subunit B: gatB (BSY240_1045); aspartyl-tRNA(Asn)/glutamyl-tRNA(Gln) amidotransferase subunit C: gatC (BSY240_1053).
- 2',3'-Cyclic CMP <=> 3'-CMP. 2',3'-Cyclic CMP + H2O <=> 3'-CMP (R03929, EC 3.1.4.16). Catalysed by 2',3'-cyclic-nucleotide 2'-phosphodiesterase / 3'-nucleotidase: BSY240_909; 2',3'-cyclic-nucleotide 2'-phosphodiesterase: BSY240_4035.
- 3'-CMP <=> Cytidine. 3'-CMP + H2O <=> Cytidine + Orthophosphate (R02370, EC 3.1.3.6). Catalysed by 2',3'-cyclic-nucleotide 2'-phosphodiesterase / 3'-nucleotidase: BSY240_909; 5'/3'-nucleotidase: surE.
- 3-Hydroxyisovaleryl-CoA <=> 3-Methylcrotonyl-CoA. 3-Hydroxyisovaleryl-CoA <=> 3-Methylcrotonyl-CoA + H2O (R04137, EC 4.2.1.17). Catalysed by enoyl-CoA hydratase: BSY240_2448; 3-hydroxyacyl-CoA dehydrogenase / enoyl-CoA hydratase / 3-hydroxybutyryl-CoA epimerase: BSY240_2310.
- Globoside <=> alpha-D-Galactosyl-(1->4)-beta-D-galactosyl-(1->4)-beta-D-glucosyl-(1<->1)-ceramide. alpha-D-Galactosyl-(1->4)-beta-D-galactosyl-(1->4)-beta-D-glucosyl-(1<->1)-ceramide + N-Acetyl-D-galactosamine <=> Globoside + H2O (R04184, EC 3.2.1.52). Catalysed by hexosaminidase: BSY240_3717.
- alpha-D-Galactosyl-(1->4)-beta-D-galactosyl-(1->4)-beta-D-glucosyl-(1<->1)-ceramide <=> Lactosylceramide. alpha-D-Galactosyl-(1->4)-beta-D-galactosyl-(1->4)-beta-D-glucosyl-(1<->1)-ceramide + H2O <=> D-Galactose + Lactosylceramide (R03618, EC 3.2.1.22). Catalysed by alpha-galactosidase: BSY240_3039.
- (2S,3S)-3-Hydroxy-2-methylbutanoyl-CoA <=> 2-Methylacetoacetyl-CoA. (2S,3S)-3-Hydroxy-2-methylbutanoyl-CoA + NAD+ <=> 2-Methylacetoacetyl-CoA + NADH + H+ (R04203, EC 1.1.1.35). Catalysed by 3-hydroxyacyl-CoA dehydrogenase / enoyl-CoA hydratase / 3-hydroxybutyryl-CoA epimerase: BSY240_2310.
- (2S,3S)-3-Hydroxy-2-methylbutanoyl-CoA <=> 2-Methylbut-2-enoyl-CoA. (2S,3S)-3-Hydroxy-2-methylbutanoyl-CoA <=> 2-Methylbut-2-enoyl-CoA + H2O (R04204, EC 4.2.1.17). Catalysed by enoyl-CoA hydratase: BSY240_2448; 3-hydroxyacyl-CoA dehydrogenase / enoyl-CoA hydratase / 3-hydroxybutyryl-CoA epimerase: BSY240_2310.
- 2-Methylbut-2-enoyl-CoA <=> (S)-2-Methylbutanoyl-CoA. (S)-2-Methylbutanoyl-CoA + Acceptor <=> 2-Methylbut-2-enoyl-CoA + Reduced acceptor (R03172, EC 1.3.8.1). Catalysed by butyryl-CoA dehydrogenase: BSY240_3569.
- N-Acetyl-D-galactosaminyl-(N-acetylneuraminyl)-D-galactosyl-D-glucosylceramide <=> GM3. N-Acetyl-D-galactosaminyl-(N-acetylneuraminyl)-D-galactosyl-D-glucosylceramide + H2O <=> GM3 + N-Acetyl-D-galactosamine (R04586, EC 3.2.1.52). Catalysed by hexosaminidase: BSY240_3717.
- Phenylpropanoate <=> cis-3-(Carboxy-ethyl)-3,5-cyclo-hexadiene-1,2-diol. Phenylpropanoate + Oxygen + NADH + H+ <=> cis-3-(Carboxy-ethyl)-3,5-cyclo-hexadiene-1,2-diol + NAD+ (R06782, EC 1.14.12.19). Catalysed by 3-phenylpropionate/trans-cinnamate dioxygenase ferredoxin reductase component: BSY240_1319.
- 5-Hydroxyindoleacetaldehyde <=> 5-Hydroxyindoleacetate. 5-Hydroxyindoleacetaldehyde + NAD+ + H2O <=> 5-Hydroxyindoleacetate + H+ + NADH (R04903, EC 1.2.1.3). Catalysed by aldehyde dehydrogenase (NAD+): BSY240_2780, BSY240_4093.
- L-Selenocystathionine <=> Selenohomocysteine. L-Selenocystathionine + H2O <=> Selenohomocysteine + Ammonia + Pyruvate (R04941, EC 4.4.1.13). Catalysed by cysteine-S-conjugate beta-lyase: metC.
- Selenohomocysteine <=> L-Selenomethionine. Selenohomocysteine + 5-Methyltetrahydropteroyltri-L-glutamate <=> L-Selenomethionine + Tetrahydropteroyltri-L-glutamate (R09365, EC 2.1.1.13). Catalysed by 5-methyltetrahydrofolate--homocysteine methyltransferase: metH, BSY240_528, BSY240_661.
- L-Selenomethionine <=> Selenomethionyl-tRNA(Met). ATP + L-Selenomethionine + tRNA(Met) <=> AMP + Diphosphate + Selenomethionyl-tRNA(Met) (R04773, EC 6.1.1.10). Catalysed by methionyl-tRNA synthetase: metG (BSY240_630).
- GA2 <=> Lactosylceramide. GA2 + H2O <=> Lactosylceramide + N-Acetyl-D-galactosamine (R03492, EC 3.2.1.52). Catalysed by hexosaminidase: BSY240_3717.
- 2',3'-Cyclic GMP <=> Guanosine 3'-phosphate. 2',3'-Cyclic GMP + H2O <=> Guanosine 3'-phosphate (R05135, EC 3.1.4.16). Catalysed by 2',3'-cyclic-nucleotide 2'-phosphodiesterase / 3'-nucleotidase: BSY240_909; 2',3'-cyclic-nucleotide 2'-phosphodiesterase: BSY240_4035.
- Guanosine 3'-phosphate <=> Guanosine. Guanosine 3'-phosphate + H2O <=> Guanosine + Orthophosphate (R02148, EC 3.1.3.6). Catalysed by 2',3'-cyclic-nucleotide 2'-phosphodiesterase / 3'-nucleotidase: BSY240_909; 5'/3'-nucleotidase: surE.
- trans-3-Chloroacrylic acid <=> trans-3-Chloroallyl aldehyde. trans-3-Chloroallyl aldehyde + H2O <=> trans-3-Chloroacrylic acid + 2 H+ (R05237, EC 1.2.1.3). Catalysed by aldehyde dehydrogenase (NAD+): BSY240_2780, BSY240_4093.
- trans-3-Chloroallyl aldehyde <=> trans-3-Chloro-2-propene-1-ol. trans-3-Chloro-2-propene-1-ol + NAD+ <=> trans-3-Chloroallyl aldehyde + NADH + H+ (R05233, EC 1.1.1.1). Catalysed by alcohol dehydrogenase: BSY240_153; S-(hydroxymethyl)glutathione dehydrogenase / alcohol dehydrogenase: BSY240_476; alcohol dehydrogenase, propanol-preferring: BSY240_1869.
- cis-3-Chloroacrylic acid <=> cis-3-Chloroallyl aldehyde. cis-3-Chloroallyl aldehyde + H2O <=> cis-3-Chloroacrylic acid + 2 H+ (R05238, EC 1.2.1.3). Catalysed by aldehyde dehydrogenase (NAD+): BSY240_2780, BSY240_4093.
- cis-3-Chloroallyl aldehyde <=> cis-3-Chloro-2-propene-1-ol. cis-3-Chloro-2-propene-1-ol + NAD+ <=> cis-3-Chloroallyl aldehyde + NADH + H+ (R05234, EC 1.1.1.1). Catalysed by alcohol dehydrogenase: BSY240_153; S-(hydroxymethyl)glutathione dehydrogenase / alcohol dehydrogenase: BSY240_476; alcohol dehydrogenase, propanol-preferring: BSY240_1869.
- Chloroacetic acid <=> Chloroacetaldehyde. Chloroacetaldehyde + NAD+ + H2O <=> Chloroacetic acid + NADH + H+ (R05286, EC 1.2.1.3). Catalysed by aldehyde dehydrogenase (NAD+): BSY240_2780, BSY240_4093.
- Chloroacetic acid <=> Glycolate. Chloroacetic acid + H2O <=> Glycolate + Hydrochloric acid (R05287, EC 3.8.1.2). Catalysed by 2-haloacid dehalogenase: dehII (BSY240_1482).
- 2-Chloromaleylacetate <=> 2-Maleylacetate. 2-Chloromaleylacetate + NADH <=> 2-Maleylacetate + NAD+ + Cl- (R05355, EC 1.3.1.32). Catalysed by maleylacetate reductase: macA.
- cis-2-Chloro-4-carboxymethylenebut-2-en-1,4-olide <=> 2-Chloromaleylacetate. cis-2-Chloro-4-carboxymethylenebut-2-en-1,4-olide + H2O <=> 2-Chloromaleylacetate (R05511, EC 3.1.1.45). Catalysed by carboxymethylenebutenolidase: BSY240_1870.
- 4-Chlorophenol <=> 4-Chlorocatechol. 4-Chlorophenol + Oxygen + NADPH + H+ <=> 4-Chlorocatechol + NADP+ + H2O (R05441, EC 1.14.13.20). Catalysed by 2,4-dichlorophenol 6-monooxygenase: tfdB (BSY240_3583).
- 4-Chlorocatechol <=> 5-Chloro-2-hydroxymuconic semialdehyde. 4-Chlorocatechol + Oxygen <=> 5-Chloro-2-hydroxymuconic semialdehyde (R05406, EC 1.13.11.2). Catalysed by catechol 2,3-dioxygenase: BSY240_1598, BSY240_1754.
- Biuret <=> Urea-1-carboxylate. Biuret + H2O <=> Urea-1-carboxylate + Ammonia (R05563, EC 3.5.1.84). Catalysed by biuret amidohydrolase: BSY240_4742, BSY240_4744.
- Cobalt-precorrin 3 <=> Cobalt-precorrin 4. Cobalt-precorrin 3 + S-Adenosyl-L-methionine <=> Cobalt-precorrin 4 + S-Adenosyl-L-homocysteine (R05809, EC 2.1.1.131). Catalysed by cobalt-precorrin 5A hydrolase / cobalt-factor III methyltransferase / precorrin-3B C17-methyltransferase: cobJ.
- L-Allothreonine <=> Glycine. L-Allothreonine <=> Glycine + Acetaldehyde (R06171, EC 4.1.2.48). Catalysed by threonine aldolase: BSY240_3966.
- 4-Fluoromuconolactone <=> 2-Maleylacetate. 4-Fluoromuconolactone + H2O <=> 2-Maleylacetate + Hydrofluoric acid (R08121, EC 3.1.1.45). Catalysed by carboxymethylenebutenolidase: BSY240_1870.
- Chlorophyll b <=> Chlorophyllide b. Chlorophyllide b + Phytyl diphosphate <=> Chlorophyll b + Diphosphate (R09067, EC 2.5.1.62). Catalysed by chlorophyll/bacteriochlorophyll a synthase: bchG.
- 1D-chiro-Inositol <=> 1-Keto-D-chiro-inositol. 1D-chiro-Inositol + NAD+ <=> 1-Keto-D-chiro-inositol + NADH + H+ (R09951, EC 1.1.1.369). Catalysed by myo-inositol 2-dehydrogenase / D-chiro-inositol 1-dehydrogenase: iolG.
- Linamarin <=> Acetone cyanohydrin. Linamarin + H2O <=> Acetone cyanohydrin + beta-D-Glucose (R10040, EC 3.2.1.21). Catalysed by beta-glucosidase: bglB; beta-glucosidase: BSY240_3889.
- 2-Dehydro-3-deoxy-L-fuconate <=> 2,4-Diketo-3-deoxy-L-fuconate. 2-Dehydro-3-deoxy-L-fuconate + NAD+ <=> 2,4-Diketo-3-deoxy-L-fuconate + NADH + H+ (R10690, EC 1.1.1.434). Catalysed by 2-dehydro-3-deoxy-L-fuconate 4-dehydrogenase: BSY240_3818.
- (S)-2-Aminobutanoate <=> 2-Oxobutanoate. (S)-2-Aminobutanoate + 2-Oxoglutarate <=> 2-Oxobutanoate + L-Glutamate (R10991, EC 2.6.1.42). Catalysed by branched-chain amino acid aminotransferase: BSY240_1740, ilvE.
- (S)-2-Aminobutanoate <=> gamma-L-Glutamyl-L-2-aminobutyrate. ATP + L-Glutamate + (S)-2-Aminobutanoate <=> ADP + Orthophosphate + gamma-L-Glutamyl-L-2-aminobutyrate (R10993, EC 6.3.2.2). Catalysed by glutamate---cysteine ligase: BSY240_1861.
- gamma-L-Glutamyl-L-2-aminobutyrate <=> Ophthalmate. ATP + gamma-L-Glutamyl-L-2-aminobutyrate + Glycine <=> ADP + Orthophosphate + Ophthalmate (R10994, EC 6.3.2.3). Catalysed by glutathione synthase: gshB.
- Oxamate <=> Oxalate. Oxamate + H2O <=> Oxalate + Ammonia (R11617, EC 3.5.1.126). Catalysed by oxamate amidohydrolase: BSY240_10.
- Acyl-[acyl-carrier protein] <=> Acyl phosphate. Acyl-[acyl-carrier protein] + Orthophosphate <=> Acyl phosphate + Acyl-carrier protein (R12240, EC 2.3.1.274). Catalysed by phosphate acyltransferase: plsX (BSY240_1150).
- Daidzin <=> Daidzein. Daidzin + H2O <=> Daidzein + beta-D-Glucose (R13051, EC 3.2.1.21). Catalysed by beta-glucosidase: bglB; beta-glucosidase: BSY240_3889.
- Acyl-[acyl-carrier protein] + Malonyl-[acyl-carrier protein] <=> 3-Oxoacyl-[acyl-carrier protein] + CO2 + Acyl-carrier protein (R02768, EC 2.3.1.179, 2.3.1.41). Catalysed by 3-oxoacyl-[acyl-carrier-protein] synthase I: BSY240_2701; 3-oxoacyl-[acyl-carrier-protein] synthase II: fabF, BSY240_446, BSY240_447.
- Magnesium protoporphyrin monomethyl ester + S-Adenosyl-L-methionine + H2O <=> 13(1)-Hydroxy-magnesium-protoporphyrin IX 13-monomethyl ester + 5'-Deoxyadenosine + L-Methionine (R06268, EC 1.21.98.3). Catalysed by anaerobic magnesium-protoporphyrin IX monomethyl ester cyclase: bchE (BSY240_672).
- 13(1)-Hydroxy-magnesium-protoporphyrin IX 13-monomethyl ester + S-Adenosyl-L-methionine <=> 13(1)-Oxo-magnesium-protoporphyrin IX 13-monomethyl ester + 5'-Deoxyadenosine + L-Methionine (R06269, EC 1.21.98.3). Catalysed by anaerobic magnesium-protoporphyrin IX monomethyl ester cyclase: bchE.
- 13(1)-Oxo-magnesium-protoporphyrin IX 13-monomethyl ester + S-Adenosyl-L-methionine <=> Divinylprotochlorophyllide + 5'-Deoxyadenosine + L-Methionine (R06270, EC 1.21.98.3). Catalysed by anaerobic magnesium-protoporphyrin IX monomethyl ester cyclase: bchE.

Other genes on the map
- ccoN (BSY240_452): cytochrome c oxidase, cbb3-type, subunit I [K00404; EC 7.1.1.9]
- ccoO (BSY240_453): cytochrome c oxidase, cbb3-type, subunit II [K00405]
- ccoP (BSY240_455): cytochrome c oxidase, cbb3-type, subunit III [K00406]
- BSY240_454: cbb3-type cytochrome oxidase component FixQ family protein [K00407]
- petA (BSY240_4345): ubiquinol-cytochrome c reductase, iron-sulfur subunit [K00411; EC 7.1.1.8]
- BSY240_4346: hypothetical protein [K00412]
- BSY240_4347: cytochrome C1 family protein [K00413]
- atpB (BSY240_1786): ATP synthase F0, [K02108]
- BSY240_1784: ATP synthase B/B' CF family protein [K02109]
- atpA (BSY240_3133): ATP synthase F1, alpha subunit [K02111; EC 7.1.2.2, 7.2.2.1]
- atpD (BSY240_3135): ATP synthase F1, beta subunit [K02112; EC 7.1.2.2, 7.2.2.1]
- atpH (BSY240_3132): ATP synthase F1, delta subunit [K02113]
- atpC (BSY240_3136): ATP synthase F1, epsilon subunit [K02114]
- atpG (BSY240_3134): ATP synthase F1, gamma subunit [K02115]
- BSY240_1658: cytochrome c oxidase assembly CtaG/Cox11 family protein [K02258]
- ctaD (BSY240_1661): cytochrome c oxidase, subunit I [K02274; EC 7.1.1.9]
- coxB (BSY240_1035): cytochrome c oxidase, subunit II [K02275; EC 7.1.1.9]
- coxB (BSY240_1662): cytochrome c oxidase, subunit II [K02275; EC 7.1.1.9]
- BSY240_1657: cytochrome c oxidase subunit III family protein [K02276; EC 7.1.1.9]
- cyoC (BSY240_2769): cytochrome o ubiquinol oxidase, subunit III [K02299]
- cyoD (BSY240_2768): cytochrome o ubiquinol oxidase subunit IV [K02300]
- BSY240_2372: rbsD / FucU transport family protein [K02431; EC 5.1.3.29]
- BSY240_3030: rbsD / FucU transport family protein [K02431; EC 5.1.3.29]
- BSY240_4598: O-Antigen ligase family protein [K02847; EC 2.4.99.26]
- BSY240_197: penicillin binding transpeptidase domain protein [K03587; EC 3.4.16.4]
- mtgA (BSY240_3059): monofunctional biosynthetic peptidoglycan transglycosylase [K03814; EC 2.4.99.28]
- BSY240_3610: rieske [2Fe-2S] domain protein [K03862; EC 1.14.13.82]
- BSY240_3612: 2Fe-2S iron-sulfur cluster binding domain protein [K03863]
- BSY240_2740: FAD binding domain protein [K03885; EC 1.6.5.9]
- BSY240_1020: penicillin-binding, 1A family protein [K05366; EC 2.4.99.28, 3.4.16.4]
- BSY240_1420: penicillin-binding, 1A family protein [K05366; EC 2.4.99.28, 3.4.16.4]
- BSY240_2663: penicillin-binding, 1A family protein [K05366; EC 2.4.99.28, 3.4.16.4]
- pbpC (BSY240_3408): penicillin-binding protein 1C [K05367; EC 2.4.99.28]
- BSY240_1666: D-alanyl-D-alanine carboxypeptidase family protein [K07258; EC 3.4.16.4]
- BSY240_389: D-alanyl-D-alanine carboxypeptidase family protein [K07258; EC 3.4.16.4]
- BSY240_633: D-alanyl-D-alanine carboxypeptidase family protein [K07258; EC 3.4.16.4]
- BSY240_2678: cytochrome c family protein [K08738]
- BSY240_3520: cytochrome c domain protein [K08738]
- BSY240_3637: cytochrome c family protein [K08738]
- BSY240_4260: cytochrome c family protein [K08738]
- ctaD (BSY240_1036): cytochrome c oxidase, subunit I [K15408; EC 7.1.1.9]
- BSY240_147: N-acylglucosamine 2-epimerase family protein [K18479; EC 5.3.1.31]
- BSY240_2571: repeat domain in Vibrio, Colwellia, Bradyrhizobium and Shewanella family protein [K21162]
- BSY240_89: SCP-2 sterol transfer family protein [K24843]
- BSY240_3631: luciferase-like monooxygenase family protein [K26058; EC 1.14.14.181]

Modules complete in this genome
- Valine/isoleucine biosynthesis, pyruvate => valine / 2-oxobutanoate => isoleucine (M00019)
- Serine biosynthesis, glycerate-3P => serine (M00020)
- Cysteine biosynthesis, serine => cysteine (M00021)
- Shikimate pathway, phosphoenolpyruvate + erythrose-4P => chorismate (M00022)
- Tryptophan biosynthesis, chorismate => tryptophan (M00023)
- Phenylalanine biosynthesis, chorismate => phenylpyruvate => phenylalanine (M00024)
- C10-C20 isoprenoid biosynthesis, bacteria (M00364)
- Histidine biosynthesis, PRPP => histidine (M00026)
- Ornithine biosynthesis, glutamate => ornithine (M00028)
- Pyrimidine degradation, uracil => beta-alanine, thymine => 3-aminoisobutanoate (M00046)
- De novo purine biosynthesis, PRPP + glutamine => IMP (M00048)
- Adenine ribonucleotide biosynthesis, IMP => ADP,ATP (M00049)
- Guanine ribonucleotide biosynthesis, IMP => GDP,GTP (M00050)
- Pyrimidine ribonucleotide biosynthesis, UMP => UDP/UTP,CDP/CTP (M00052)
- Cytochrome c oxidase, cbb3-type (M00156)
- Polyamine biosynthesis, arginine => ornithine => putrescine (M00134)
- Tyrosine biosynthesis, chorismate => arogenate => tyrosine (M00040)
- beta-Oxidation, acyl-CoA synthesis (M00086)
- C1-unit interconversion, prokaryotes (M00140)
- Histidine degradation, histidine => N-formiminoglutamate => glutamate (M00045)
- NADH:quinone oxidoreductase, prokaryotes (M00144)
- Succinate dehydrogenase, prokaryotes (M00149)
- Citrate cycle, first carbon oxidation, oxaloacetate => 2-oxoglutarate (M00010)
- Citrate cycle, second carbon oxidation, 2-oxoglutarate => oxaloacetate (M00011)
- Glyoxylate cycle (M00012)
- Glycolysis, core module involving three-carbon compounds (M00002)
- Pentose phosphate pathway (Pentose phosphate cycle) (M00004)
- PRPP biosynthesis, ribose-5P => PRPP (M00005)
- Pentose phosphate pathway, oxidative phase, glucose-6P => ribulose-5P (M00006)
- Glycolysis (Embden-Meyerhof pathway), glucose => pyruvate (M00001)
- NAD biosynthesis, aspartate => quinolinate => NAD (M00115)
- Glutathione biosynthesis, glutamate => glutathione (M00118)
- Pentose phosphate pathway, non-oxidative phase, fructose-6P => ribose-5P (M00007)
- Entner-Doudoroff pathway, glucose-6P => glyceraldehyde-3P + pyruvate (M00008)
- Citrate cycle (TCA cycle, Krebs cycle) (M00009)
- Proline biosynthesis, glutamate => proline (M00015)
- Lysine biosynthesis, succinyl-DAP pathway, aspartate => lysine (M00016)
- Threonine biosynthesis, aspartate => homoserine => threonine (M00018)
- Coenzyme A biosynthesis, pantothenate => CoA (M00120)
- C5 isoprenoid biosynthesis, non-mevalonate pathway (M00096)
- Lycopene biosynthesis, geranylgeranyl-PP => lycopene (M00097)
- Propanoyl-CoA metabolism, propanoyl-CoA => succinyl-CoA (M00741)
- Cytochrome bc1 complex respiratory unit (M00151)
- Cytochrome c oxidase, prokaryotes (M00155)
- UDP-Glc biosynthesis, Glc => UDP-Glc (M00549)
- Galactonate degradation, De Ley-Doudoroff pathway, galactonate => glycerate-3P (M00552)
- Betaine biosynthesis, choline => betaine (M00555)
- Glycine cleavage system (M00621)
- Cytochrome o ubiquinol oxidase (M00417)
- Assimilatory nitrate reduction, nitrate => ammonia (M00531)
- Sulfur oxidation, SOX system, thiosulfate => sulfate (M00595)
- Trehalose biosynthesis, D-glucose-1P => trehalose (M00565)
- Isoleucine biosynthesis, threonine => 2-oxobutanoate => isoleucine (M00570)
- F-type ATPase, prokaryotes and chloroplasts (M00157)
- Phosphate acetyltransferase-acetate kinase pathway, acetyl-CoA => acetate (M00579)
- Leucine biosynthesis, 2-oxoisovalerate => 2-oxoisocaproate (M00432)
- Fatty acid biosynthesis, initiation (M00082)
- Fatty acid biosynthesis, elongation (M00083)
- Pyruvate oxidation, pyruvate => acetyl-CoA (M00307)
- Phosphatidylcholine (PC) biosynthesis, PE => PC (M00091)
- Phosphatidylethanolamine (PE) biosynthesis, PA => PS => PE (M00093)
- CAM (Crassulacean acid metabolism), light (M00169)
- Arginine biosynthesis, ornithine => arginine (M00844)
- Glycogen biosynthesis, glucose-1P => glycogen/starch (M00854)
- Lipoic acid biosynthesis, plants and bacteria, octanoyl-ACP => dihydrolipoyl-E2/H (M00881)
- Molybdenum cofactor biosynthesis, GTP => molybdenum cofactor (M00880)
- Betaine degradation, bacteria, betaine => pyruvate (M00975)
- Proline degradation, proline => glutamate (M00970)
- Guanine ribonucleotide degradation, GMP => Urate (M00959)
- UDP-GlcNAc biosynthesis, prokaryotes, Fru-6P => UDP-GlcNAc (M00909)
- Adenine ribonucleotide degradation, AMP => Urate (M00958)
- UDP-MurNAc biosynthesis, Fru-6P => UDP-MurNAc (M00995)
- Spirilloxanthin biosynthesis, bacteria, lycopene => spirilloxanthin (M01039)
- UDP-GlcA/GalA biosynthesis, UDP-Glc => UDP-GlcA => UDP-GalA (M00999)
- Sulfoquinovose degradation, sulfoquinovose => glucose (M01051)
- UDP-ManNAc3NAcA biosynthesis, UDP-GlcNAc => UDP-ManNAc3NAcA (M01035)
- UDP-Galf biosynthesis, UDP-Glc => UDP-Galf (M01004)

Related pathways
- Glycolysis / Gluconeogenesis; Citrate cycle (TCA cycle); Pentose phosphate pathway; Pentose and glucuronate interconversions; Fructose and mannose metabolism; Galactose metabolism; Ascorbate and aldarate metabolism; Fatty acid biosynthesis; Fatty acid degradation; Ubiquinone and other terpenoid-quinone biosynthesis; Oxidative phosphorylation; Arginine biosynthesis; Purine metabolism; Pyrimidine metabolism; Alanine, aspartate and glutamate metabolism; Glycine, serine and threonine metabolism; Monobactam biosynthesis; Cysteine and methionine metabolism; Valine, leucine and isoleucine degradation; Valine, leucine and isoleucine biosynthesis; Lysine biosynthesis; Lysine degradation; Arginine and proline metabolism; Carbapenem biosynthesis; Histidine metabolism; Tyrosine metabolism; Phenylalanine metabolism; Chlorocyclohexane and chlorobenzene degradation; Benzoate degradation; Fluorobenzoate degradation; Tryptophan metabolism; Phenylalanine, tyrosine and tryptophan biosynthesis; Novobiocin biosynthesis; beta-Alanine metabolism; Taurine and hypotaurine metabolism; Phosphonate and phosphinate metabolism; Selenocompound metabolism; Cyanoamino acid metabolism; D-Amino acid metabolism; Glutathione metabolism; Starch and sucrose metabolism; Other glycan degradation; Amino sugar and nucleotide sugar metabolism; Streptomycin biosynthesis; Lipopolysaccharide biosynthesis; O-Antigen nucleotide sugar biosynthesis; Exopolysaccharide biosynthesis; Peptidoglycan biosynthesis; Teichoic acid biosynthesis; Glycerolipid metabolism; Inositol phosphate metabolism; Glycerophospholipid metabolism; Sphingolipid metabolism; Pyruvate metabolism; Xylene degradation; Toluene degradation; Chloroalkane and chloroalkene degradation; Naphthalene degradation; Aminobenzoate degradation; Glyoxylate and dicarboxylate metabolism; Nitrotoluene degradation; Propanoate metabolism; Styrene degradation; Butanoate metabolism; C5-Branched dibasic acid metabolism; One carbon pool by folate; Methane metabolism; Thiamine metabolism; Riboflavin metabolism; Vitamin B6 metabolism; Nicotinate and nicotinamide metabolism; Pantothenate and CoA biosynthesis; Biotin metabolism; Lipoic acid metabolism; Folate biosynthesis; Atrazine degradation; Porphyrin metabolism; Terpenoid backbone biosynthesis; Carotenoid biosynthesis; Pinene, camphor and geraniol degradation; Nitrogen metabolism; Sulfur metabolism; Caprolactam degradation; Degradation of flavonoids; Biosynthesis of various alkaloids; Biosynthesis of various plant secondary metabolites; Biosynthesis of unsaturated fatty acids
